A KEGG organism pathway
Organism: Enterobacter sp. E20 (Prokaryotes > Bacteria > Enterobacteria > Enterobacter)
The steps and any description are KEGG's general ones. This genome's genes are matched to them by orthology.

## Reaction sequence 1
1. Nitrate <=> Nitrite. Nitrite + Acceptor + H2O <=> Nitrate + Reduced acceptor (R00798, EC 1.7.99.-). Catalysed by nitrate reductase / nitrite oxidoreductase, alpha subunit: narZ (NI40_012925); nitrate reductase / nitrite oxidoreductase, beta subunit: narH (NI40_012920); assimilatory nitrate reductase catalytic subunit: NI40_012950; nitrate reductase gamma subunit: narI (NI40_012910).
2. Nitrite => Ammonia. Ammonia + 3 NAD+ + 2 H2O <=> Nitrite + 3 NADH + 3 H+ (R00787, EC 1.7.1.15, 1.7.1.4). Catalysed by nitrite reductase [NAD(P)H]: NI40_012955; nitrite reductase (NADH) large subunit: NI40_020530; nitrite reductase (NADH) small subunit: nirD (NI40_020535). Alternatively: Ammonia + 3 NADP+ + 2 H2O <=> Nitrite + 3 NADPH + 3 H+ (R00789, EC 1.7.1.4). Catalysed by nitrite reductase [NAD(P)H]: NI40_012955.

## Further reactions
Nitrate => Nitrite. Nitrate + Hydroquinone <=> Nitrite + Quinone + H2O (R09497, EC 1.7.5.1). Catalysed by nitrate reductase / nitrite oxidoreductase, alpha subunit: narZ; nitrate reductase / nitrite oxidoreductase, beta subunit: narH; nitrate reductase gamma subunit: narI.
Carbamoyl phosphate => Carbamate. ATP + Carbamate <=> ADP + Carbamoyl phosphate (R01395, EC 2.7.2.2). Catalysed by carbamate kinase: NI40_017140, NI40_002555.
Ammonia => L-Glutamine. ATP + L-Glutamate + Ammonia <=> ADP + Orthophosphate + L-Glutamine (R00253, EC 6.3.1.2). Catalysed by glutamine synthetase: glnA (NI40_021980).
L-Glutamate <=> Ammonia. L-Glutamate + NADP+ + H2O <=> 2-Oxoglutarate + Ammonia + NADPH + H+ (R00248, EC 1.4.1.13, 1.4.1.4). Catalysed by glutamate dehydrogenase (NADP+): NI40_009065; glutamate synthase (NADPH) large chain: gltB (NI40_019895); glutamate synthase (NADPH) small chain: NI40_019900.
L-Glutamine => L-Glutamate. 2 L-Glutamate + NADP+ <=> L-Glutamine + 2-Oxoglutarate + NADPH + H+ (R00114, EC 1.4.1.13). Catalysed by glutamate synthase (NADPH) large chain: gltB; glutamate synthase (NADPH) small chain: NI40_019900.
CO2 => HCO3-. HCO3- + H+ <=> CO2 + H2O (R10092, EC 4.2.1.1). Catalysed by carbonic anhydrase: NI40_003700, NI40_009560; carbonic anhydrase: NI40_020080.
Hydroxylamine => Ammonia. Ammonia + NAD+ + H2O <=> Hydroxylamine + NADH + H+ (R00143, EC 1.7.99.1). Catalysed by hydroxylamine reductase: NI40_006930.

## Other genes on the map
NI40_012930: nitrate/nitrite transporter NarK [K02575]
NI40_012970: nitrate/bicarbonate ABC transporter substrate-binding protein [K15576]
NI40_012965: nitrate ABC transporter permease [K15577]
NI40_012960: nitrate ABC transporter ATP-binding protein [K15578; EC 7.3.2.4]

## Compounds on the reference map, across all species
Oxygen; CO2; Ammonia; L-Glutamate; Formate; L-Glutamine; Nitrite; Carbamoyl phosphate; Hydroxylamine; Nitrate; HCO3-; Formamide; Nitric oxide; Nitrogen; Nitrile; Nitrous oxide; Cyanate; Carbamate; Hydrazine; Nitroalkane

Name of this pathway: Nitrogen metabolism - Enterobacter sp. E20
KEGG pathway enx00910
Class: Metabolism > Energy metabolism

The biological process of the nitrogen cycle is a complex interplay among many microorganisms catalyzing different reactions, where nitrogen is found in various oxidation states ranging from +5 in nitrate to -3 in ammonia. The core nitrogen cycle involves four reduction pathways and two oxidation pathways. Nitrogen fixation is the process of reducing atmospheric molecular nitrogen to ammonia, a biologically useful reduced form incorporated into amino acids and other vital compounds. The ability of fixing atmospheric nitrogen by the nitrogenase enzyme complex is present in restricted prokaryotes (diazotrophs). The other reduction pathways are assimilatory nitrate reduction and dissimilatory nitrate reduction both for conversion to ammonia, and denitrification. Denitrification is a respiration in which nitrate or nitrite is reduced as a terminal electron acceptor under low oxygen or anoxic conditions, producing gaseous nitrogen compounds (N2, NO and N2O) to the atmosphere. The two oxidation pathways are nitrification and anaerobic ammonium oxidation (anammox). Nitrification is the oxidation of ammonia (NH3) with oxygen into nitrite followed by the oxidation of nitrite into nitrate. The first step is performed by ammonia-oxidizing microorganisms (e.g., Nitrosomonas and Nitrosococcus) and the second step by nitrite-oxidizing microorganisms (e.g., Nitrobacter). Anammox is a biochemical process of oxidizing ammonium (NH4+) into dinitrogen gas (N2) using nitrite as an electron acceptor. It occurs in the anammoxosome, a membrane bound compartment inside the cytoplasm, of anammox bacteria (e.g., Planctomycetes).

## Modules complete in this genome
Assimilatory nitrate reduction, nitrate => ammonia (M00531)
Dissimilatory nitrate reduction, nitrate => ammonia (M00530)

## Related pathways
Arginine biosynthesis; Alanine, aspartate and glutamate metabolism; Cyanoamino acid metabolism; Glyoxylate and dicarboxylate metabolism; Methane metabolism; Carbon fixation pathways in prokaryotes
